sf301 (PaulineGHG/aucomana): 2-carboxy-1,4-naphthoquinol biosynthesis
Organism: an organism or community that the file does not name
6 reactions and 5 genes.

reaction | equation | compartment | EC | gene rule | PMID
isochorismate hydroxymutase 2 | chorismate ⇌ isochorismate | cytosol | - | SF2344 | -
2-succinyl-5-enolpyruvyl-6-hydroxy-3-cyclohexene-1-carboxylate | H+ + isochorismate + 2-oxoglutarate → 2-succinyl-5-enolpyruvoyl-6-hydroxy-3-cyclohexene-1-carboxylate + CO2 | cytosol | - | SF2343 | -
2-succinyl-6-hydroxy-2,4-cyclohexadiene-1-carboxylate synthase | 2-succinyl-5-enolpyruvoyl-6-hydroxy-3-cyclohexene-1-carboxylate → (1R,6R)-6-hydroxy-2-succinylcyclohexa-2,4-diene-1-carboxylate + pyruvate | cytosol | - | SF2343 | -
O-succinylbenzoyl-CoA synthase | (1R,6R)-6-hydroxy-2-succinylcyclohexa-2,4-diene-1-carboxylate → 2-succinylbenzoate + H2O | cytosol | - | SF2340 | -
O-succinylbenzoate-CoA ligase | 2-succinylbenzoate + coenzyme A + ATP → 4-(2'-carboxyphenyl)-4-oxobutyryl-CoA + AMP + diphosphate | cytosol | - | (SF2339) or (SF2340) | -
dihydroxynaphtoic acid synthetase | H+ + 4-(2'-carboxyphenyl)-4-oxobutyryl-CoA → 1,4-dihydroxy-2-naphthoyl-CoA + H2O | cytosol | - | SF2341 | -

Genes: SF2343, SF2344, SF2341, SF2339, SF2340